Fatty acid elongation in Saccharomyces cerevisiae S288C
Subsystem of Results_151006_Aerobic_0.25_iMM904_NADcorrected_1127_FTHFLm_g_m_n_c (tlawrence3/Tasmanian-Devil), a genome-scale metabolic model of Saccharomyces cerevisiae S288C. It holds 6 reactions and 4 genes.
The model file names no subsystems; reactions are grouped by the subsystem or pathway that their identifiers have in BiGG, VMH, KEGG or MetaCyc, so a group may be only a fragment of its pathway.

- Acetyl_CoA + 3 Malonyl_CoA → 3 CO2 + 3 Coenzyme_A + Octanoyl CoA n C80CoA in the cytosol. Fatty acyl CoA synthase  n C80CoA   lumped reaction (EC 2.3.1.86), encoded by ACB1 [YGR037C] and ACC1 [YNR016C] and (FAS1 [YKL182W] and FAS2 [YPL231W]).
- Malonyl_CoA + Octanoyl CoA n C80CoA → CO2 + Coenzyme_A + Decanoyl CoA n C100CoA in the cytosol. Fatty acyl CoA synthase  n C100CoA (EC 2.3.1.86), encoded by ACB1 [YGR037C] and ACC1 [YNR016C] and (FAS1 [YKL182W] and FAS2 [YPL231W]).
- Decanoyl CoA n C100CoA + Malonyl_CoA → CO2 + Coenzyme_A + Dodecanoyl CoA n C120CoA in the cytosol. Fatty acyl CoA synthase  n C120CoA (EC 2.3.1.86), encoded by ACB1 [YGR037C] and ACC1 [YNR016C] and (FAS1 [YKL182W] and FAS2 [YPL231W]).
- Dodecanoyl CoA n C120CoA + Malonyl_CoA → CO2 + Coenzyme_A + Tetradecanoyl CoA n C140CoA in the cytosol. Fatty acyl CoA synthase  n C140CoA (EC 2.3.1.86), encoded by ACB1 [YGR037C] and ACC1 [YNR016C] and (FAS1 [YKL182W] and FAS2 [YPL231W]).
- Malonyl_CoA + Tetradecanoyl CoA n C140CoA → CO2 + Coenzyme_A + Palmitoyl CoA n C160CoA in the cytosol. Fatty acyl CoA synthase  n C160CoA (EC 2.3.1.86), encoded by ACB1 [YGR037C] and ACC1 [YNR016C] and (FAS1 [YKL182W] and FAS2 [YPL231W]).
- Malonyl_CoA + Palmitoyl CoA n C160CoA → CO2 + Coenzyme_A + Stearoyl CoA n C180CoA in the cytosol. Fatty acyl CoA synthase  n C180CoA (EC 2.3.1.86), encoded by ACB1 [YGR037C] and ACC1 [YNR016C] and (FAS1 [YKL182W] and FAS2 [YPL231W]).